# Microbial metabolism in diverse environments - Novosphingobium ginsenosidimutans (part 1 of 2)
KEGG pathway ngf01120
Organism: Novosphingobium ginsenosidimutans (Prokaryotes > Bacteria > Alphaproteobacteria > Novosphingobium)
The steps and any description are KEGG's general ones. This genome's genes are matched to them by orthology.
Class: Pathway map

Pentose phosphate pathway, non-oxidative phase, fructose-6P => ribose-5P (module M00007, complete in this genome):
(1) D-Fructose 6-phosphate + D-Glyceraldehyde 3-phosphate <=> D-Erythrose 4-phosphate + D-Xylulose 5-phosphate (R01067, EC 2.2.1.1). Catalysed by transketolase: tkt (FRF71_12560).
(2) D-Erythrose 4-phosphate + D-Fructose 6-phosphate <=> Sedoheptulose 7-phosphate + D-Glyceraldehyde 3-phosphate. Sedoheptulose 7-phosphate + D-Glyceraldehyde 3-phosphate <=> D-Erythrose 4-phosphate + D-Fructose 6-phosphate (R08575, EC 2.2.1.2). Catalysed by transaldolase: fsa (FRF71_14520).
(3) Sedoheptulose 7-phosphate + D-Glyceraldehyde 3-phosphate <=> D-Ribose 5-phosphate + D-Xylulose 5-phosphate (R01641, EC 2.2.1.1). Catalysed by transketolase: tkt.
(4) D-Xylulose 5-phosphate <=> D-Ribulose 5-phosphate. D-Ribulose 5-phosphate <=> D-Xylulose 5-phosphate (R01529, EC 5.1.3.1). Catalysed by ribulose-phosphate 3-epimerase: FRF71_04990.
(5) D-Ribulose 5-phosphate <=> D-Ribose 5-phosphate. D-Ribose 5-phosphate <=> D-Ribulose 5-phosphate (R01056, EC 5.3.1.6). Catalysed by ribose 5-phosphate isomerase B: rpiB (FRF71_14090).

Entner-Doudoroff pathway, glucose-6P => glyceraldehyde-3P + pyruvate (module M00008, complete in this genome):
(1) beta-D-Glucose 6-phosphate <=> D-Glucono-1,5-lactone 6-phosphate. beta-D-Glucose 6-phosphate + NADP+ <=> D-Glucono-1,5-lactone 6-phosphate + NADPH + H+ (R02736, EC 1.1.1.363, 1.1.1.49). Catalysed by glucose-6-phosphate 1-dehydrogenase: zwf (FRF71_03560).
(2) D-Glucono-1,5-lactone 6-phosphate <=> 6-Phospho-D-gluconate. D-Glucono-1,5-lactone 6-phosphate + H2O <=> 6-Phospho-D-gluconate (R02035, EC 3.1.1.31). Catalysed by 6-phosphogluconolactonase: FRF71_04255.
(3) 6-Phospho-D-gluconate <=> 2-Dehydro-3-deoxy-6-phospho-D-gluconate. 6-Phospho-D-gluconate <=> 2-Dehydro-3-deoxy-6-phospho-D-gluconate + H2O (R02036, EC 4.2.1.12). Catalysed by phosphogluconate dehydratase: FRF71_03555.
(4) 2-Dehydro-3-deoxy-6-phospho-D-gluconate <=> D-Glyceraldehyde 3-phosphate + Pyruvate (R05605, EC 4.1.2.14). Catalysed by 2-dehydro-3-deoxyphosphogluconate aldolase / (4S)-4-hydroxy-2-oxoglutarate aldolase: eda (FRF71_03545).

CAM (Crassulacean acid metabolism), dark (module M00168, complete in this genome):
(1) Phosphoenolpyruvate + CO2 <=> Oxaloacetate. Orthophosphate + Oxaloacetate <=> H2O + Phosphoenolpyruvate + CO2 (R00345, EC 4.1.1.31). Catalysed by phosphoenolpyruvate carboxylase: FRF71_03540.
(2) Oxaloacetate <=> (S)-Malate. (S)-Malate + NAD+ <=> Oxaloacetate + NADH + H+ (R00342, EC 1.1.1.37). Catalysed by malate dehydrogenase: mdh (FRF71_00905).

CAM (Crassulacean acid metabolism), light (module M00169, complete in this genome):
(1) (S)-Malate <=> Pyruvate + CO2. (S)-Malate + NADP+ <=> Pyruvate + CO2 + NADPH + H+ (R00216, EC 1.1.1.40). Catalysed by malate dehydrogenase (oxaloacetate-decarboxylating)(NADP+): FRF71_07155.
(2) Pyruvate <=> Phosphoenolpyruvate. ATP + Pyruvate + Orthophosphate <=> AMP + Phosphoenolpyruvate + Diphosphate (R00206, EC 2.7.9.1). Catalysed by pyruvate, orthophosphate dikinase: FRF71_13850.

Reductive pentose phosphate cycle (Calvin cycle) (module M00165, partly present):
(1) CO2 + D-Ribulose 1,5-bisphosphate <=> 3-Phospho-D-glycerate. Reaction R00024. No gene is listed for this step.
(2) 3-Phospho-D-glycerate <=> 3-Phospho-D-glyceroyl phosphate. ATP + 3-Phospho-D-glycerate <=> ADP + 3-Phospho-D-glyceroyl phosphate (R01512, EC 2.7.2.3). Catalysed by phosphoglycerate kinase: FRF71_12570.
(3) 3-Phospho-D-glyceroyl phosphate <=> D-Glyceraldehyde 3-phosphate. D-Glyceraldehyde 3-phosphate + Orthophosphate + NAD+ <=> 3-Phospho-D-glyceroyl phosphate + NADH + H+ (R01061, EC 1.2.1.12). Catalysed by glyceraldehyde 3-phosphate dehydrogenase (phosphorylating): gap (FRF71_12565).
(4) D-Glyceraldehyde 3-phosphate <=> Glycerone phosphate (R01015, EC 5.3.1.1). Catalysed by triosephosphate isomerase (TIM): FRF71_11860.
(5) D-Glyceraldehyde 3-phosphate + Glycerone phosphate <=> D-Fructose 1,6-bisphosphate. D-Fructose 1,6-bisphosphate <=> Glycerone phosphate + D-Glyceraldehyde 3-phosphate (R01068, EC 4.1.2.13). Catalysed by fructose-bisphosphate aldolase, class I: FRF71_12575.
(6) D-Fructose 1,6-bisphosphate <=> D-Fructose 6-phosphate. D-Fructose 1,6-bisphosphate + H2O <=> D-Fructose 6-phosphate + Orthophosphate (R00762, EC 3.1.3.11). Catalysed by fructose-1,6-bisphosphatase II / sedoheptulose-1,7-bisphosphatase: glpX (FRF71_06915).
(7) D-Fructose 6-phosphate + D-Glyceraldehyde 3-phosphate <=> D-Erythrose 4-phosphate + D-Xylulose 5-phosphate. Reaction R01067 (tkt), as in step 1 of module M00007.
(8) D-Erythrose 4-phosphate + Glycerone phosphate <=> Sedoheptulose 1,7-bisphosphate. Sedoheptulose 1,7-bisphosphate <=> Glycerone phosphate + D-Erythrose 4-phosphate (R01829, EC 4.1.2.13). Catalysed by fructose-bisphosphate aldolase, class I: FRF71_12575.
(9) From the product of step 7: D-Erythrose 4-phosphate + D-Fructose 6-phosphate <=> Sedoheptulose 7-phosphate + D-Glyceraldehyde 3-phosphate. Reaction R08575 (fsa), as in step 2 of module M00007.
(10) From the product of step 8: Sedoheptulose 1,7-bisphosphate <=> Sedoheptulose 7-phosphate. Sedoheptulose 1,7-bisphosphate + H2O <=> Sedoheptulose 7-phosphate + Orthophosphate (R01845, EC 3.1.3.11, 3.1.3.37). Catalysed by fructose-1,6-bisphosphatase II / sedoheptulose-1,7-bisphosphatase: glpX.
(11) Sedoheptulose 7-phosphate + D-Glyceraldehyde 3-phosphate <=> D-Ribose 5-phosphate + D-Xylulose 5-phosphate. Reaction R01641 (tkt), as in step 3 of module M00007.
(12) D-Ribose 5-phosphate <=> D-Ribulose 5-phosphate. Reaction R01056 (rpiB), as in step 5 of module M00007.
(13) From the product of step 11: D-Xylulose 5-phosphate <=> D-Ribulose 5-phosphate. Reaction R01529 (FRF71_04990), as in step 4 of module M00007.
(14) D-Ribulose 5-phosphate <=> D-Ribulose 1,5-bisphosphate. Reaction R01523. No gene is listed for this step.

Reductive citrate cycle (Arnon-Buchanan cycle) (module M00173, partly present):
(1) Acetyl-CoA <=> Pyruvate. 2 Reduced ferredoxin + Acetyl-CoA + CO2 + 2 H+ <=> 2 Oxidized ferredoxin + Pyruvate + CoA (R01196, EC 1.2.7.11). Catalysed by 2-oxoglutarate/2-oxoacid ferredoxin oxidoreductase subunit alpha: FRF71_10715; 2-oxoglutarate/2-oxoacid ferredoxin oxidoreductase subunit beta: FRF71_10720.
(2) Pyruvate <=> Phosphoenolpyruvate. Reaction R00206 (FRF71_13850), as in step 2 of module M00169.
(3) Phosphoenolpyruvate <=> Oxaloacetate. Reaction R00345 (FRF71_03540), as in step 1 of module M00168.
(4) Oxaloacetate <=> (S)-Malate. Reaction R00342 (mdh), as in step 2 of module M00168.
(5) (S)-Malate <=> Fumarate. (S)-Malate <=> Fumarate + H2O (R01082, EC 4.2.1.2). Catalysed by fumarate hydratase, class I: FRF71_06030; fumarate hydratase, class II: FRF71_09770.
(6) Fumarate <=> Succinate. Quinone + Succinate <=> Hydroquinone + Fumarate (R02164, EC 1.3.5.1). Catalysed by succinate dehydrogenase flavoprotein subunit: FRF71_10640; succinate dehydrogenase iron-sulfur subunit: FRF71_12735; succinate dehydrogenase cytochrome b subunit: sdhC (FRF71_10630); succinate dehydrogenase membrane anchor subunit: sdhD (FRF71_10635).
(7) Succinate <=> Succinyl-CoA. ATP + Succinate + CoA <=> ADP + Orthophosphate + Succinyl-CoA (R00405, EC 6.2.1.5). Catalysed by succinyl-CoA synthetase alpha subunit: sucD (FRF71_00910); succinyl-CoA synthetase beta subunit: sucC (FRF71_06680).
(8) Succinyl-CoA <=> 2-Oxoglutarate. 2 Reduced ferredoxin + Succinyl-CoA + CO2 + 2 H+ <=> 2 Oxidized ferredoxin + 2-Oxoglutarate + CoA (R01197, EC 1.2.7.11, 1.2.7.3). Catalysed by 2-oxoglutarate/2-oxoacid ferredoxin oxidoreductase subunit alpha: FRF71_10715; 2-oxoglutarate/2-oxoacid ferredoxin oxidoreductase subunit beta: FRF71_10720.
(9) 2-Oxoglutarate <=> Isocitrate. Isocitrate + NADP+ <=> 2-Oxoglutarate + CO2 + NADPH + H+ (R00267, EC 1.1.1.42). Catalysed by isocitrate dehydrogenase: FRF71_00220.
(10) Isocitrate <=> cis-Aconitate. Isocitrate <=> cis-Aconitate + H2O (R01900, EC 4.2.1.3). Catalysed by aconitate hydratase A / 2-methylisocitrate dehydratase: acnA (FRF71_04355).
(11) cis-Aconitate <=> Citrate. Citrate <=> cis-Aconitate + H2O (R01325, EC 4.2.1.3). Catalysed by aconitate hydratase A / 2-methylisocitrate dehydratase: acnA.
(12) Citrate <=> (3S)-Citryl-CoA. Reaction R01322. No gene is listed for this step.
(13) (3S)-Citryl-CoA <=> Oxaloacetate + Acetyl-CoA. Reaction R00354. No gene is listed for this step.

Pentose phosphate pathway (Pentose phosphate cycle) (module M00004, partly present):
(1) beta-D-Glucose 6-phosphate <=> D-Glucono-1,5-lactone 6-phosphate. Reaction R02736 (zwf), as in step 1 of module M00008. Alternatively: beta-D-Glucose 6-phosphate + NAD+ <=> D-Glucono-1,5-lactone 6-phosphate + NADH + H+ (R10907, EC 1.1.1.363). Catalysed by glucose-6-phosphate 1-dehydrogenase: zwf.
(2) D-Glucono-1,5-lactone 6-phosphate <=> 6-Phospho-D-gluconate. Reaction R02035 (FRF71_04255), as in step 2 of module M00008.
(3) 6-Phospho-D-gluconate <=> D-Ribulose 5-phosphate. Reaction R01528 or R10221. No gene is listed for this step.
(4) D-Ribulose 5-phosphate <=> D-Xylulose 5-phosphate. Reaction R01529 (FRF71_04990), as in step 4 of module M00007.
(5) From the product of step 3: D-Ribulose 5-phosphate <=> D-Ribose 5-phosphate. Reaction R01056 (rpiB), as in step 5 of module M00007.
(6) D-Ribose 5-phosphate + D-Xylulose 5-phosphate <=> Sedoheptulose 7-phosphate + D-Glyceraldehyde 3-phosphate. Reaction R01641 (tkt), as in step 3 of module M00007.
(7) Sedoheptulose 7-phosphate + D-Glyceraldehyde 3-phosphate <=> D-Erythrose 4-phosphate + D-Fructose 6-phosphate. Reaction R08575 (fsa), as in step 2 of module M00007.
(8) D-Erythrose 4-phosphate + D-Xylulose 5-phosphate <=> D-Fructose 6-phosphate + D-Glyceraldehyde 3-phosphate. Reaction R01067 (tkt), as in step 1 of module M00007.
(9) D-Fructose 6-phosphate <=> alpha-D-Glucose 6-phosphate. alpha-D-Glucose 6-phosphate <=> D-Fructose 6-phosphate (R13199, EC 5.3.1.9). Catalysed by glucose-6-phosphate isomerase: FRF71_11380.
(10) alpha-D-Glucose 6-phosphate <=> beta-D-Glucose 6-phosphate (R02739, EC 5.3.1.9). Catalysed by glucose-6-phosphate isomerase: FRF71_11380.

Ethylmalonyl pathway (module M00373, partly present):
(1) Acetyl-CoA <=> Acetoacetyl-CoA. 2 Acetyl-CoA <=> CoA + Acetoacetyl-CoA (R00238, EC 2.3.1.16, 2.3.1.9). Catalysed by acetyl-CoA C-acetyltransferase: FRF71_00045, FRF71_00050, FRF71_05165, FRF71_12825, FRF71_15325, FRF71_15330; acetyl-CoA acyltransferase: FRF71_01700, FRF71_07240, FRF71_13355.
(2) Acetoacetyl-CoA <=> (R)-3-Hydroxybutanoyl-CoA. (R)-3-Hydroxybutanoyl-CoA + NADP+ <=> Acetoacetyl-CoA + NADPH + H+ (R01977, EC 1.1.1.36). Catalysed by acetoacetyl-CoA reductase: phbB (FRF71_08185).
(3) (R)-3-Hydroxybutanoyl-CoA <=> Crotonoyl-CoA. Reaction R03027. No gene is listed for this step.
(4) Crotonoyl-CoA <=> (2S)-Ethylmalonyl-CoA. Reaction R09291. No gene is listed for this step.
(5) (2S)-Ethylmalonyl-CoA <=> (2R)-Ethylmalonyl-CoA (R09979, EC 5.1.99.1). Catalysed by methylmalonyl-CoA/ethylmalonyl-CoA epimerase: mce (FRF71_11415).
(6) (2R)-Ethylmalonyl-CoA <=> (2S)-Methylsuccinyl-CoA. Reaction R09292. No gene is listed for this step.
(7) (2S)-Methylsuccinyl-CoA <=> 2-Methylfumaryl-CoA. (2S)-Methylsuccinyl-CoA + Electron-transferring flavoprotein <=> 2-Methylfumaryl-CoA + Reduced electron-transferring flavoprotein (R09293, EC 1.3.8.12). Catalysed by (2S)-methylsuccinyl-CoA dehydrogenase: FRF71_05160.
(8) 2-Methylfumaryl-CoA <=> L-erythro-3-Methylmalyl-CoA. Reaction R05076. No gene is listed for this step.
(9) L-erythro-3-Methylmalyl-CoA <=> Propanoyl-CoA + Glyoxylate. Reaction R00934. No gene is listed for this step.
(10) Glyoxylate <=> L-Malyl-CoA. Reaction R00473. No gene is listed for this step.
(11) L-Malyl-CoA <=> (S)-Malate. Reaction R10612. No gene is listed for this step.
(12) From the product of step 9: Propanoyl-CoA <=> (S)-Methylmalonyl-CoA. ATP + Propanoyl-CoA + HCO3- <=> ADP + Orthophosphate + (S)-Methylmalonyl-CoA (R01859, EC 6.4.1.3). Catalysed by propionyl-CoA carboxylase alpha subunit: FRF71_11435; propionyl-CoA carboxylase beta subunit: FRF71_11405.
(13) (S)-Methylmalonyl-CoA <=> (R)-Methylmalonyl-CoA. (R)-Methylmalonyl-CoA <=> (S)-Methylmalonyl-CoA (R02765, EC 5.1.99.1). Catalysed by methylmalonyl-CoA/ethylmalonyl-CoA epimerase: mce.
(14) (R)-Methylmalonyl-CoA <=> Succinyl-CoA (R00833, EC 5.4.99.2). Catalysed by methylmalonyl-CoA mutase: scpA (FRF71_11430).

Formaldehyde assimilation, serine pathway (module M00346, partly present):
(1) Glycine <=> L-Serine. 5,10-Methylenetetrahydrofolate + Glycine + H2O <=> Tetrahydrofolate + L-Serine (R00945, EC 2.1.2.1). Catalysed by glycine hydroxymethyltransferase: FRF71_14095.
(2) L-Serine <=> Hydroxypyruvate. Reaction R00588. No gene is listed for this step.
(3) Hydroxypyruvate <=> D-Glycerate. D-Glycerate + NAD+ <=> Hydroxypyruvate + NADH + H+ (R01388, EC 1.1.1.26). Catalysed by glyoxylate reductase: FRF71_12805.
(4) D-Glycerate <=> 2-Phospho-D-glycerate. D-Glycerate + ATP <=> 2-Phospho-D-glycerate + ADP (R08572, EC 2.7.1.165). Catalysed by glycerate 2-kinase: FRF71_10135.
(5) 2-Phospho-D-glycerate <=> Phosphoenolpyruvate. 2-Phospho-D-glycerate <=> Phosphoenolpyruvate + H2O (R00658, EC 4.2.1.11). Catalysed by enolase 1/2/3: FRF71_14025.
(6) Phosphoenolpyruvate <=> Oxaloacetate. Reaction R00345 (FRF71_03540), as in step 1 of module M00168.
(7) Oxaloacetate <=> (S)-Malate. Reaction R00342 (mdh), as in step 2 of module M00168.
(8) (S)-Malate <=> L-Malyl-CoA. Reaction R01256. No gene is listed for this step.
(9) L-Malyl-CoA <=> Glyoxylate. Reaction R00473. No gene is listed for this step.
(10) Glyoxylate <=> Glycine. Reaction R00588. No gene is listed for this step.

Phenylacetate degradation, phenylaxetate => acetyl-CoA/succinyl-CoA (module M00878, partly present):
(1) Phenylacetic acid <=> Phenylacetyl-CoA. ATP + Phenylacetic acid + CoA <=> AMP + Diphosphate + Phenylacetyl-CoA (R02539, EC 6.2.1.30). Catalysed by phenylacetate-CoA ligase: FRF71_11105.
(2) Phenylacetyl-CoA <=> 2-(1,2-Epoxy-1,2-dihydrophenyl)acetyl-CoA. Reaction R09838. No gene is listed for this step.
(3) 2-(1,2-Epoxy-1,2-dihydrophenyl)acetyl-CoA <=> 2-Oxepin-2(3H)-ylideneacetyl-CoA (R09837, EC 5.3.3.18). Catalysed by 2-(1,2-epoxy-1,2-dihydrophenyl)acetyl-CoA isomerase: FRF71_11420, FRF71_13095, FRF71_13225, FRF71_13370.
(4) 2-Oxepin-2(3H)-ylideneacetyl-CoA <=> 3-Oxo-5,6-dehydrosuberyl-CoA semialdehyde. Reaction R09836. No gene is listed for this step.
(5) 3-Oxo-5,6-dehydrosuberyl-CoA semialdehyde <=> 3-Oxo-5,6-dehydrosuberyl-CoA. Reaction R09820. No gene is listed for this step.
(6) 3-Oxo-5,6-dehydrosuberyl-CoA <=> 5-Carboxy-2-pentenoyl-CoA. 3-Oxo-5,6-dehydrosuberyl-CoA + CoA <=> 5-Carboxy-2-pentenoyl-CoA + Acetyl-CoA (R09839, EC 2.3.1.223). Catalysed by 2-(1,2-epoxy-1,2-dihydrophenyl)acetyl-CoA isomerase: FRF71_11420, FRF71_13095, FRF71_13225, FRF71_13370.
(7) 5-Carboxy-2-pentenoyl-CoA <=> (3S)-3-Hydroxyadipyl-CoA. 5-Carboxy-2-pentenoyl-CoA + H2O <=> (3S)-3-Hydroxyadipyl-CoA (R06942, EC 4.2.1.17). Catalysed by enoyl-CoA hydratase: FRF71_02005.
(8) (3S)-3-Hydroxyadipyl-CoA <=> 3-Oxoadipyl-CoA. (3S)-3-Hydroxyadipyl-CoA + NAD+ <=> 3-Oxoadipyl-CoA + NADH + H+ (R06941, EC 1.1.1.157). Catalysed by 3-hydroxybutyryl-CoA dehydrogenase: FRF71_08070.
(9) 3-Oxoadipyl-CoA <=> Succinyl-CoA. Succinyl-CoA + Acetyl-CoA <=> CoA + 3-Oxoadipyl-CoA (R00829, EC 2.3.1.16). Catalysed by acetyl-CoA acyltransferase: FRF71_01700, FRF71_07240, FRF71_13355.

Assimilatory sulfate reduction, sulfate => H2S (module M00176, partly present):
(1) Sulfate <=> Adenylyl sulfate. ATP + Sulfate <=> Diphosphate + Adenylyl sulfate (R00529, EC 2.7.7.4). Catalysed by bifunctional enzyme CysN/CysC: cysN (FRF71_10230), cysN (FRF71_13070); sulfate adenylyltransferase subunit 2: cysD (FRF71_10225), cysD (FRF71_13065).
(2) Adenylyl sulfate <=> 3'-Phosphoadenylyl sulfate. ATP + Adenylyl sulfate <=> ADP + 3'-Phosphoadenylyl sulfate (R00509, EC 2.7.1.25). Catalysed by bifunctional enzyme CysN/CysC: cysN.
(3) 3'-Phosphoadenylyl sulfate <=> Sulfite. Thioredoxin + 3'-Phosphoadenylyl sulfate <=> Thioredoxin disulfide + Sulfite + Adenosine 3',5'-bisphosphate (R02021, EC 1.8.4.8). Catalysed by phosphoadenosine phosphosulfate reductase: FRF71_01265.
(4) Sulfite <=> Hydrogen sulfide. Hydrogen sulfide + 3 NADP+ + 3 H2O <=> Sulfite + 3 NADPH + 3 H+ (R00858, EC 1.8.1.2). Catalysed by sulfite reductase (NADPH) hemoprotein beta-component: FRF71_01255.

Further reactions:
Acetyl-CoA <=> Malonyl-CoA. ATP + Acetyl-CoA + HCO3- <=> ADP + Orthophosphate + Malonyl-CoA (R00742, EC 6.4.1.2). Catalysed by acetyl-CoA carboxylase, biotin carboxylase subunit: accC (FRF71_12260); acetyl-CoA carboxylase carboxyl transferase subunit alpha: FRF71_11505; acetyl-CoA carboxylase carboxyl transferase subunit beta: FRF71_00125; acetyl-CoA carboxylase biotin carboxyl carrier protein: accB (FRF71_12265).
3-Hydroxypropionyl-CoA <=> Propenoyl-CoA. 3-Hydroxypropionyl-CoA <=> Propenoyl-CoA + H2O (R03045, EC 4.2.1.17). Catalysed by enoyl-CoA hydratase: FRF71_02005.
2-Methylfumaryl-CoA <=> 3-Methylfumaryl-CoA (R09283, EC 5.4.1.3). Catalysed by 2-methylfumaryl-CoA isomerase: FRF71_05170.
3-Methylfumaryl-CoA <=> (3S)-Citramalyl-CoA. 3-Methylfumaryl-CoA + H2O <=> (3S)-Citramalyl-CoA (R09282, EC 4.2.1.153). Catalysed by 3-methylfumaryl-CoA hydratase: FRF71_05155.
Crotonoyl-CoA <=> (S)-3-Hydroxybutanoyl-CoA. (S)-3-Hydroxybutanoyl-CoA <=> Crotonoyl-CoA + H2O (R03026, EC 4.2.1.17). Catalysed by enoyl-CoA hydratase: FRF71_02005.
(S)-3-Hydroxybutanoyl-CoA <=> Acetoacetyl-CoA. (S)-3-Hydroxybutanoyl-CoA + NAD+ <=> Acetoacetyl-CoA + NADH + H+ (R01975, EC 1.1.1.35). Catalysed by 3-hydroxyacyl-CoA dehydrogenase: FRF71_09590, FRF71_13265.
Oxaloacetate + Acetyl-CoA <=> Citrate. Citrate + CoA <=> Acetyl-CoA + H2O + Oxaloacetate (R00351, EC 2.3.3.1). Catalysed by citrate synthase: FRF71_11795.
Isocitrate <=> Oxalosuccinate. Isocitrate + NADP+ <=> Oxalosuccinate + NADPH + H+ (R01899, EC 1.1.1.42). Catalysed by isocitrate dehydrogenase: FRF71_00220.
Oxalosuccinate <=> 2-Oxoglutarate. Oxalosuccinate <=> 2-Oxoglutarate + CO2 (R00268, EC 1.1.1.42). Catalysed by isocitrate dehydrogenase: FRF71_00220.
2-Oxoglutarate <=> L-Glutamate. L-Glutamate + NADP+ + H2O <=> 2-Oxoglutarate + Ammonia + NADPH + H+ (R00248, EC 1.4.1.13). Catalysed by glutamate synthase (NADPH) large chain: gltB (FRF71_07210); glutamate synthase (NADPH) small chain: FRF71_07205.
5-Oxopentanoate <=> Glutarate. 5-Oxopentanoate + NAD+ + H2O <=> Glutarate + NADH + H+ (R02401, EC 1.2.1.20). Catalysed by succinate-semialdehyde dehydrogenase / glutarate-semialdehyde dehydrogenase: FRF71_14425.
Glutarate <=> Glutaryl-CoA. Glutarate + Succinyl-CoA <=> Glutaryl-CoA + Succinate (R13035, EC 2.8.3.-). Catalysed by glutaryl-CoA transferase: FRF71_05675.
trans-Cinnamate <=> cis-3-(3-Carboxyethenyl)-3,5-cyclohexadiene-1,2-diol. trans-Cinnamate + Oxygen + NADH + H+ <=> cis-3-(3-Carboxyethenyl)-3,5-cyclohexadiene-1,2-diol + NAD+ (R06783, EC 1.14.12.19). Catalysed by 3-phenylpropionate/trans-cinnamate dioxygenase ferredoxin reductase component: FRF71_05185.
trans-3-Hydroxycinnamate <=> trans-2,3-Dihydroxycinnamate. trans-3-Hydroxycinnamate + Oxygen + NADH + H+ <=> trans-2,3-Dihydroxycinnamate + H2O + NAD+ (R06787, EC 1.14.13.127). Catalysed by 3-(3-hydroxy-phenyl)propionate hydroxylase: FRF71_07730.
Acetate <=> Acetyl-CoA. ATP + Acetate + CoA <=> AMP + Diphosphate + Acetyl-CoA (R00235, EC 6.2.1.1). Catalysed by acetyl-CoA synthetase: acs (FRF71_03475).
10-Formyltetrahydrofolate <=> 5,10-Methenyltetrahydrofolate. 5,10-Methenyltetrahydrofolate + H2O <=> 10-Formyltetrahydrofolate + H+ (R01655, EC 3.5.4.9). Catalysed by methylenetetrahydrofolate dehydrogenase (NADP+) / methenyltetrahydrofolate cyclohydrolase: folD (FRF71_04295).
5,10-Methenyltetrahydrofolate <=> 5,10-Methylenetetrahydrofolate. 5,10-Methylenetetrahydrofolate + NADP+ <=> 5,10-Methenyltetrahydrofolate + NADPH (R01220, EC 1.5.1.5). Catalysed by methylenetetrahydrofolate dehydrogenase (NADP+) / methenyltetrahydrofolate cyclohydrolase: folD.
5,10-Methylenetetrahydrofolate <=> 5-Methyltetrahydrofolate. 5-Methyltetrahydrofolate + NAD+ <=> 5,10-Methylenetetrahydrofolate + NADH + H+ (R07168, EC 1.5.1.54). Catalysed by methylenetetrahydrofolate reductase (NADH): metF (FRF71_04555).
Maleamate <=> Maleic acid. Maleic acid + Ammonia <=> Maleamate + H2O (R03540, EC 3.5.1.107). Catalysed by maleamate amidohydrolase: FRF71_10785, FRF71_11020.
Maleic acid <=> Fumarate (R01087, EC 5.2.1.1). Catalysed by maleate isomerase: FRF71_10925.
(2R)-3-Sulfolactate <=> 3-Sulfopyruvate. (2R)-3-Sulfolactate + NAD+ <=> 3-Sulfopyruvate + NADH + H+ (R07136, EC 1.1.1.37). Catalysed by malate dehydrogenase: mdh.
L-Aspartate <=> 4-Phospho-L-aspartate. ATP + L-Aspartate <=> ADP + 4-Phospho-L-aspartate (R00480, EC 2.7.2.4). Catalysed by aspartate kinase: FRF71_03180.
4-Phospho-L-aspartate <=> L-Aspartate 4-semialdehyde. L-Aspartate 4-semialdehyde + Orthophosphate + NADP+ <=> 4-Phospho-L-aspartate + NADPH + H+ (R02291, EC 1.2.1.11). Catalysed by aspartate-semialdehyde dehydrogenase: FRF71_01075, FRF71_10405.
3-Oxopropanoate <=> Acetyl-CoA. 3-Oxopropanoate + CoA + NAD+ <=> Acetyl-CoA + CO2 + NADH + H+ (R00705, EC 1.2.1.18, 1.2.1.27). Catalysed by malonate-semialdehyde dehydrogenase (acetylating) / methylmalonate-semialdehyde dehydrogenase: FRF71_01985.
3-Oxopropanoate <=> Acetyl-CoA. 3-Oxopropanoate + CoA + NADP+ <=> Acetyl-CoA + CO2 + NADPH + H+ (R00706, EC 1.2.1.18). Catalysed by malonate-semialdehyde dehydrogenase (acetylating) / methylmalonate-semialdehyde dehydrogenase: FRF71_01985.
Oxaloacetate <=> Phosphoenolpyruvate. ATP + Oxaloacetate <=> ADP + Phosphoenolpyruvate + CO2 (R00341, EC 4.1.1.49). Catalysed by phosphoenolpyruvate carboxykinase (ATP): FRF71_14805.
3-(Methylthio)propanoyl-CoA <=> 3-(Methylthio)acryloyl-CoA. 3-(Methylthio)propanoyl-CoA + Acceptor <=> 3-(Methylthio)acryloyl-CoA + Reduced acceptor (R11130, EC 1.3.99.41). Catalysed by 3-(methylsulfanyl)propanoyl-CoA dehydrogenase: FRF71_06230, FRF71_13825.
(Z)-But-2-ene-1,2,3-tricarboxylate <=> (2S,3R)-3-Hydroxybutane-1,2,3-tricarboxylate. (2S,3R)-3-Hydroxybutane-1,2,3-tricarboxylate <=> (Z)-But-2-ene-1,2,3-tricarboxylate + H2O (R04425, EC 4.2.1.99). Catalysed by aconitate hydratase A / 2-methylisocitrate dehydratase: acnA.
Acetaldehyde <=> Acetate. Acetaldehyde + NAD+ + H2O <=> Acetate + NADH + H+ (R00710, EC 1.2.1.3). Catalysed by aldehyde dehydrogenase (NAD+): FRF71_01515.
Glycolate <=> Glyoxylate. Glycolate + NAD+ <=> Glyoxylate + NADH + H+ (R00717, EC 1.1.1.26). Catalysed by glyoxylate reductase: FRF71_12805.
Fumarate + Acetoacetate <=> 4-Fumarylacetoacetate. Acetoacetate + Fumarate <=> 4-Fumarylacetoacetate + H2O (R01364, EC 3.7.1.2). Catalysed by fumarylacetoacetate (FAA) hydrolase: FRF71_01665.
(S)-Malate <=> Glyoxylate. (S)-Malate + CoA <=> Acetyl-CoA + H2O + Glyoxylate (R00472, EC 2.3.3.9). Catalysed by malate synthase: FRF71_00770.
Pyruvate <=> Phosphoenolpyruvate. ATP + Pyruvate <=> ADP + Phosphoenolpyruvate (R00200, EC 2.7.1.40). Catalysed by pyruvate kinase: pyk (FRF71_04405).
Pyruvate <=> Acetyl-CoA. Pyruvate + CoA + NAD+ <=> Acetyl-CoA + CO2 + NADH + H+ (R00209, EC 1.2.1.104). Catalysed by pyruvate dehydrogenase E1 component subunit alpha: pdhA (FRF71_11910); pyruvate dehydrogenase E1 component subunit beta: FRF71_11915; pyruvate dehydrogenase E1 component: FRF71_10900; dihydrolipoyl dehydrogenase: lpdA (FRF71_00930), lpdA (FRF71_13585); pyruvate dehydrogenase E2 component (dihydrolipoyllysine-residue acetyltransferase): FRF71_08365, FRF71_13590.
Succinate semialdehyde <=> Succinate. Succinate semialdehyde + NAD+ + H2O <=> Succinate + NADH + H+ (R00713, EC 1.2.1.16). Catalysed by succinate-semialdehyde dehydrogenase / glutarate-semialdehyde dehydrogenase: FRF71_14425.
Succinate semialdehyde <=> Succinate. Succinate semialdehyde + NADP+ + H2O <=> Succinate + NADPH + H+ (R00714, EC 1.2.1.16, 1.2.1.79). Catalysed by succinate-semialdehyde dehydrogenase / glutarate-semialdehyde dehydrogenase: FRF71_14425.
(S)-3-Hydroxybutanoyl-CoA <=> Acetoacetyl-CoA. (S)-3-Hydroxybutanoyl-CoA + NADP+ <=> Acetoacetyl-CoA + NADPH + H+ (R01976, EC 1.1.1.157). Catalysed by 3-hydroxybutyryl-CoA dehydrogenase: FRF71_08070.
Adipyl-CoA <=> 5-Carboxy-2-pentenoyl-CoA. Adipyl-CoA + FAD <=> 5-Carboxy-2-pentenoyl-CoA + FADH2 (R06943, EC 1.3.99.-). Catalysed by acyl-CoA dehydrogenase: FRF71_05175.
L-Glutamate <=> L-Glutamine. 2 L-Glutamate + NADP+ <=> L-Glutamine + 2-Oxoglutarate + NADPH + H+ (R00114, EC 1.4.1.13). Catalysed by glutamate synthase (NADPH) large chain: gltB; glutamate synthase (NADPH) small chain: FRF71_07205.
L-Glutamate <=> 2-Oxoglutarate. L-Glutamate + NAD+ + H2O <=> 2-Oxoglutarate + Ammonia + NADH + H+ (R00243, EC 1.4.1.2). Catalysed by glutamate dehydrogenase: FRF71_05105.
2-Oxoglutarate <=> Succinyl-CoA. 2-Oxoglutarate + CoA + NAD+ <=> Succinyl-CoA + CO2 + NADH + H+ (R08549, EC 1.2.1.105). Catalysed by 2-oxoglutarate dehydrogenase E1 component: FRF71_00915; dihydrolipoyl dehydrogenase: lpdA; 2-oxoglutarate dehydrogenase E2 component (dihydrolipoamide succinyltransferase): odhB (FRF71_00920).
